A KEGG organism pathway
Organism: Alkalimarinus sediminis (Prokaryotes > Bacteria > other Gammaproteobacteria > Alkalimarinus) (part 4 of 7)
Derived from the reference map by orthology, which does not show that the pathway is active here.

Reaction sequence 53 (genes listed for only part of it)
5. Enoylglutaryl-[acp] methyl ester <=> Glutaryl-[acp] methyl ester. Enoylglutaryl-[acp] methyl ester + NADPH + H+ <=> Glutaryl-[acp] methyl ester + NADP+ (R10118, EC 1.3.1.10). Catalysed by enoyl-[acyl-carrier protein] reductase I: NNL22_05695.
6. Glutaryl-[acp] methyl ester <=> 3-Ketopimeloyl-[acp] methyl ester. Glutaryl-[acp] methyl ester + Malonyl-[acyl-carrier protein] <=> 3-Ketopimeloyl-[acp] methyl ester + CO2 + Acyl-carrier protein (R10119, EC 2.3.1.179, 2.3.1.41). Catalysed by 3-oxoacyl-[acyl-carrier-protein] synthase I: fabB; 3-oxoacyl-[acyl-carrier-protein] synthase II: fabF.
7. 3-Ketopimeloyl-[acp] methyl ester <=> 3-Hydroxypimeloyl-[acp] methyl ester. 3-Ketopimeloyl-[acp] methyl ester + NADPH + H+ <=> 3-Hydroxypimeloyl-[acp] methyl ester + NADP+ (R10120, EC 1.1.1.100). Catalysed by 3-oxoacyl-[acyl-carrier protein] reductase: NNL22_03600, fabG, NNL22_09775, NNL22_10950.
8. 3-Hydroxypimeloyl-[acp] methyl ester <=> Enoylpimeloyl-[acp] methyl ester. 3-Hydroxypimeloyl-[acp] methyl ester <=> Enoylpimeloyl-[acp] methyl ester + H2O (R10121, EC 4.2.1.59). Catalysed by 3-hydroxyacyl-[acyl-carrier-protein] dehydratase: fabZ.
9. Enoylpimeloyl-[acp] methyl ester <=> Pimeloyl-[acyl-carrier protein] methyl ester. Enoylpimeloyl-[acp] methyl ester + NADPH + H+ <=> Pimeloyl-[acyl-carrier protein] methyl ester + NADP+ (R10122, EC 1.3.1.10). Catalysed by enoyl-[acyl-carrier protein] reductase I: NNL22_05695.
10. Pimeloyl-[acyl-carrier protein] methyl ester <=> Pimeloyl-[acyl-carrier protein]. Reaction R09725. No gene is listed for this step.

Reaction sequence 54
1. ADP <=> dADP. dADP + Thioredoxin disulfide + H2O <=> Thioredoxin + ADP (R02017, EC 1.17.4.1). Catalysed by ribonucleoside-diphosphate reductase alpha chain: NNL22_04475.
2. dADP <=> dATP. ATP + dADP <=> ADP + dATP (R01137, EC 2.7.4.6). Catalysed by nucleoside-diphosphate kinase: ndk.
3. New starting compound: GDP <=> dGDP. dGDP + Thioredoxin disulfide + H2O <=> GDP + Thioredoxin (R02019, EC 1.17.4.1). Catalysed by ribonucleoside-diphosphate reductase alpha chain: NNL22_04475.
4. dGDP <=> dGTP. ATP + dGDP <=> ADP + dGTP (R01857, EC 2.7.4.6). Catalysed by nucleoside-diphosphate kinase: ndk.
5. New starting compound: CDP <=> dCDP. dCDP + Thioredoxin disulfide + H2O <=> Thioredoxin + CDP (R02024, EC 1.17.4.1). Catalysed by ribonucleoside-diphosphate reductase alpha chain: NNL22_04475.
6. dCDP <=> dCTP. ATP + dCDP <=> ADP + dCTP (R02326, EC 2.7.4.6). Catalysed by nucleoside-diphosphate kinase: ndk.
7. New starting compound: UDP <=> dUDP. dUDP + Thioredoxin disulfide + H2O <=> Thioredoxin + UDP (R02018, EC 1.17.4.1). Catalysed by ribonucleoside-diphosphate reductase alpha chain: NNL22_04475.
8. dUDP <=> dUTP. ATP + dUDP <=> ADP + dUTP (R02331, EC 2.7.4.6). Catalysed by nucleoside-diphosphate kinase: ndk.

Reaction sequence 55 (genes listed for only part of it)
1. L-Methionine <=> S-Adenosyl-L-methionine. Orthophosphate + Diphosphate + S-Adenosyl-L-methionine <=> ATP + L-Methionine + H2O (R00177, EC 2.5.1.6). Catalysed by S-adenosylmethionine synthetase: metK (NNL22_11750).
2. S-Adenosyl-L-methionine <=> S-Adenosylmethioninamine. S-Adenosyl-L-methionine + H+ <=> S-Adenosylmethioninamine + CO2 (R00178, EC 4.1.1.50). Catalysed by S-adenosylmethionine decarboxylase: speD (NNL22_13390).
3. S-Adenosylmethioninamine <=> 5'-Methylthioadenosine. S-Adenosylmethioninamine + Putrescine <=> 5'-Methylthioadenosine + Spermidine (R01920, EC 2.5.1.16). Catalysed by spermidine synthase: speE (NNL22_01315).
4. 5'-Methylthioadenosine <=> 5-Methylthio-D-ribose. Reaction R01401. No gene is listed for this step.
5. 5-Methylthio-D-ribose <=> S-Methyl-5-thio-D-ribose 1-phosphate. Reaction R04143. No gene is listed for this step.
Alternative to steps 4-5: 5'-Methylthioadenosine <=> S-Methyl-5-thio-D-ribose 1-phosphate. 5'-Methylthioadenosine + Orthophosphate <=> Adenine + S-Methyl-5-thio-D-ribose 1-phosphate (R01402, EC 2.4.2.28). Catalysed by purine-nucleoside/S-methyl-5'-thioadenosine phosphorylase / adenosine deaminase: pgeF (NNL22_12680).
6. S-Methyl-5-thio-D-ribose 1-phosphate <=> S-Methyl-5-thio-D-ribulose 1-phosphate (R04420, EC 5.3.1.23). Catalysed by methylthioribose-1-phosphate isomerase: mtnA (NNL22_09050).
7. S-Methyl-5-thio-D-ribulose 1-phosphate <=> 2,3-Diketo-5-methylthiopentyl-1-phosphate. S-Methyl-5-thio-D-ribulose 1-phosphate <=> 2,3-Diketo-5-methylthiopentyl-1-phosphate + H2O (R07392, EC 4.2.1.109). Catalysed by methylthioribulose-1-phosphate dehydratase: NNL22_03105.
8. 2,3-Diketo-5-methylthiopentyl-1-phosphate <=> 2-Hydroxy-3-keto-5-methylthiopentenyl-1-phosphate. Reaction R07393. No gene is listed for this step.
9. 2-Hydroxy-3-keto-5-methylthiopentenyl-1-phosphate <=> 1,2-Dihydroxy-5-(methylthio)pent-1-en-3-one. Reaction R07394. No gene is listed for this step.
Alternative to steps 8-9: 2,3-Diketo-5-methylthiopentyl-1-phosphate <=> 1,2-Dihydroxy-5-(methylthio)pent-1-en-3-one. 2,3-Diketo-5-methylthiopentyl-1-phosphate + H2O <=> 1,2-Dihydroxy-5-(methylthio)pent-1-en-3-one + Orthophosphate (R07395, EC 3.1.3.77). Catalysed by enolase-phosphatase E1: mtnC (NNL22_03115).
10. 1,2-Dihydroxy-5-(methylthio)pent-1-en-3-one <=> 4-Methylthio-2-oxobutanoic acid. 1,2-Dihydroxy-5-(methylthio)pent-1-en-3-one + Oxygen <=> 4-Methylthio-2-oxobutanoic acid + Formate (R07364, EC 1.13.11.54). Catalysed by 1,2-dihydroxy-3-keto-5-methylthiopentene dioxygenase: NNL22_03110.
11. 4-Methylthio-2-oxobutanoic acid => L-Methionine. Reaction R07396 or R12507. No gene is listed for this step.

Reaction sequence 56 (genes listed for only part of it)
1. L-Leucine <=> 4-Methyl-2-oxopentanoate. Reaction R01090. No gene is listed for this step.
2. 4-Methyl-2-oxopentanoate + Enzyme N6-(lipoyl)lysine => [Dihydrolipoyllysine-residue (2-methylpropanoyl)transferase] S-(3-methylbutanoyl)dihydrolipoyllysine. 4-Methyl-2-oxopentanoate + Thiamin diphosphate <=> 3-Methyl-1-hydroxybutyl-ThPP + CO2 (R07601, EC 1.2.4.4). Catalysed by 2-oxoisovalerate dehydrogenase E1 component subunit alpha: pdhA (NNL22_16915); 2-oxoisovalerate dehydrogenase E1 component subunit beta: NNL22_16920. Then: 3-Methyl-1-hydroxybutyl-ThPP + Enzyme N6-(lipoyl)lysine <=> [Dihydrolipoyllysine-residue (2-methylpropanoyl)transferase] S-(3-methylbutanoyl)dihydrolipoyllysine + Thiamin diphosphate (R07602, EC 1.2.4.4). Catalysed by 2-oxoisovalerate dehydrogenase E1 component subunit alpha: pdhA; 2-oxoisovalerate dehydrogenase E1 component subunit beta: NNL22_16920.
3. [Dihydrolipoyllysine-residue (2-methylpropanoyl)transferase] S-(3-methylbutanoyl)dihydrolipoyllysine <=> 3-Methylbutanoyl-CoA + Enzyme N6-(dihydrolipoyl)lysine. 3-Methylbutanoyl-CoA + Enzyme N6-(dihydrolipoyl)lysine <=> CoA + [Dihydrolipoyllysine-residue (2-methylpropanoyl)transferase] S-(3-methylbutanoyl)dihydrolipoyllysine (R04097, EC 2.3.1.168). Catalysed by 2-oxoisovalerate dehydrogenase E2 component (dihydrolipoyl transacylase): NNL22_16925.
4. Enzyme N6-(dihydrolipoyl)lysine <=> Enzyme N6-(lipoyl)lysine. Reaction R07618 (lpdA, NNL22_15315), as in step 6 of reaction sequence 5.
5. From the product of step 3: 3-Methylbutanoyl-CoA <=> 3-Methylcrotonyl-CoA. 3-Methylbutanoyl-CoA + FAD <=> 3-Methylcrotonyl-CoA + FADH2 (R04095, EC 1.3.8.4, 1.3.8.7). Catalysed by acyl-CoA dehydrogenase: NNL22_03010, NNL22_03470, NNL22_15185, NNL22_15210; isovaleryl-CoA dehydrogenase: NNL22_06460.
6. 3-Methylcrotonyl-CoA <=> 3-Methylglutaconyl-CoA. ATP + 3-Methylcrotonyl-CoA + HCO3- <=> ADP + Orthophosphate + 3-Methylglutaconyl-CoA (R04138, EC 6.4.1.4). Catalysed by 3-methylcrotonyl-CoA carboxylase alpha subunit: NNL22_06445; 3-methylcrotonyl-CoA carboxylase beta subunit: NNL22_06455.
7. 3-Methylglutaconyl-CoA <=> (S)-3-Hydroxy-3-methylglutaryl-CoA. (S)-3-Hydroxy-3-methylglutaryl-CoA <=> 3-Methylglutaconyl-CoA + H2O (R02085, EC 4.2.1.18). Catalysed by methylglutaconyl-CoA hydratase: NNL22_06450.
8. (S)-3-Hydroxy-3-methylglutaryl-CoA <=> Acetoacetate. (S)-3-Hydroxy-3-methylglutaryl-CoA <=> Acetyl-CoA + Acetoacetate (R01360, EC 4.1.3.4). Catalysed by hydroxymethylglutaryl-CoA lyase: NNL22_06440.

Reaction sequence 57 (genes listed for only part of it)
1. UDP-N-acetyl-alpha-D-glucosamine <=> UDP-3-O-(3-hydroxytetradecanoyl)-N-acetylglucosamine. (3R)-3-Hydroxytetradecanoyl-[acyl-carrier protein] + UDP-N-acetyl-alpha-D-glucosamine <=> Acyl-carrier protein + UDP-3-O-(3-hydroxytetradecanoyl)-N-acetylglucosamine (R04567, EC 2.3.1.129). Catalysed by UDP-N-acetylglucosamine acyltransferase: lpxA (NNL22_09990).
2. UDP-3-O-(3-hydroxytetradecanoyl)-N-acetylglucosamine <=> UDP-3-O-(3-hydroxytetradecanoyl)-D-glucosamine. UDP-3-O-(3-hydroxytetradecanoyl)-N-acetylglucosamine + H2O <=> UDP-3-O-(3-hydroxytetradecanoyl)-D-glucosamine + Acetate (R04587, EC 3.5.1.108). Catalysed by UDP-3-O-[3-hydroxymyristoyl] N-acetylglucosamine deacetylase: lpxC (NNL22_12220), lpxC (NNL22_12440).
3. UDP-3-O-(3-hydroxytetradecanoyl)-D-glucosamine <=> UDP-2,3-bis(3-hydroxytetradecanoyl)glucosamine. UDP-3-O-(3-hydroxytetradecanoyl)-D-glucosamine + (3R)-3-Hydroxytetradecanoyl-[acyl-carrier protein] <=> UDP-2,3-bis(3-hydroxytetradecanoyl)glucosamine + Acyl-carrier protein (R04550, EC 2.3.1.191). Catalysed by UDP-3-O-[3-hydroxymyristoyl] glucosamine N-acyltransferase: lpxD (NNL22_10000).
4. UDP-2,3-bis(3-hydroxytetradecanoyl)glucosamine <=> Lipid X. UDP-2,3-bis(3-hydroxytetradecanoyl)glucosamine + H2O <=> UMP + Lipid X (R04549, EC 3.6.1.54). Catalysed by UDP-2,3-diacylglucosamine hydrolase: NNL22_07695.
5. UDP-2,3-bis(3-hydroxytetradecanoyl)glucosamine + Lipid X <=> Lipid A disaccharide. UDP-2,3-bis(3-hydroxytetradecanoyl)glucosamine + Lipid X <=> UDP + Lipid A disaccharide (R04606, EC 2.4.1.182). Catalysed by lipid-A-disaccharide synthase: lpxB (NNL22_09985).
6. Lipid A disaccharide <=> 2,3,2'3'-Tetrakis(3-hydroxytetradecanoyl)-D-glucosaminyl-1,6-beta-D-glucosamine 1,4'-bisphosphate. ATP + Lipid A disaccharide <=> ADP + 2,3,2'3'-Tetrakis(3-hydroxytetradecanoyl)-D-glucosaminyl-1,6-beta-D-glucosamine 1,4'-bisphosphate (R04657, EC 2.7.1.130). Catalysed by tetraacyldisaccharide 4'-kinase: lpxK (NNL22_06045).
7. 2,3,2'3'-Tetrakis(3-hydroxytetradecanoyl)-D-glucosaminyl-1,6-beta-D-glucosamine 1,4'-bisphosphate <=> 3-Deoxy-D-manno-octulosonyl-lipid IV(A). 2,3,2'3'-Tetrakis(3-hydroxytetradecanoyl)-D-glucosaminyl-1,6-beta-D-glucosamine 1,4'-bisphosphate + CMP-3-deoxy-D-manno-octulosonate <=> 3-Deoxy-D-manno-octulosonyl-lipid IV(A) + CMP (R04658, EC 2.4.99.12). Catalysed by 3-deoxy-D-manno-octulosonic-acid transferase: waaA (NNL22_13595).
8. 3-Deoxy-D-manno-octulosonyl-lipid IV(A) <=> KDO2-lipid IVA. 3-Deoxy-D-manno-octulosonyl-lipid IV(A) + CMP-3-deoxy-D-manno-octulosonate <=> KDO2-lipid IVA + CMP (R05074, EC 2.4.99.13). Catalysed by 3-deoxy-D-manno-octulosonic-acid transferase: waaA.
9. KDO2-lipid IVA <=> Lauroyl-KDO2-lipid IV(A). Reaction R05146. No gene is listed for this step.
10. Lauroyl-KDO2-lipid IV(A) <=> KDO2-lipid A. Reaction R05075. No gene is listed for this step.

Reaction sequence 58 (genes listed for only part of it)
1. alpha-D-Glucose <=> alpha-D-Glucose 6-phosphate. Reaction R01786 or R02189 or R09085. No gene is listed for this step.
2. alpha-D-Glucose 6-phosphate <=> D-Fructose 6-phosphate. Reaction R13199 (pgi), as in step 9 of reaction sequence 48.
3. D-Fructose 6-phosphate <=> D-Fructose 1,6-bisphosphate. ATP + D-Fructose 6-phosphate <=> ADP + D-Fructose 1,6-bisphosphate (R00756, EC 2.7.1.11). Catalysed by ATP-dependent phosphofructokinase / diphosphate-dependent phosphofructokinase: NNL22_11895.
4. D-Fructose 1,6-bisphosphate <=> Glycerone phosphate + D-Glyceraldehyde 3-phosphate. Reaction R01068 (NNL22_10925, fba), as in step 5 of reaction sequence 47.
5. Glycerone phosphate <=> D-Glyceraldehyde 3-phosphate. Reaction R01015 (tpiA), as in step 4 of reaction sequence 47.
6. D-Glyceraldehyde 3-phosphate <=> 3-Phospho-D-glyceroyl phosphate. Reaction R01061 (NNL22_08060), as in step 3 of reaction sequence 47.
7. 3-Phospho-D-glyceroyl phosphate <=> 3-Phospho-D-glycerate. Reaction R01512 (NNL22_11670), as in step 2 of reaction sequence 47.
8. 3-Phospho-D-glycerate <=> 2-Phospho-D-glycerate. 2-Phospho-D-glycerate <=> 3-Phospho-D-glycerate (R01518, EC 5.4.2.12). Catalysed by 2,3-bisphosphoglycerate-independent phosphoglycerate mutase: gpmM (NNL22_02420).
9. 2-Phospho-D-glycerate <=> Phosphoenolpyruvate. 2-Phospho-D-glycerate <=> Phosphoenolpyruvate + H2O (R00658, EC 4.2.1.11). Catalysed by enolase 1/2/3: eno (NNL22_03245).
10. Phosphoenolpyruvate <=> Pyruvate. Reaction R00200. No gene is listed for this step.

Reaction sequence 59 (genes listed for only part of it)
1. Acetyl-CoA <=> Acetoacetyl-CoA. Reaction R00238 (NNL22_02445, NNL22_09025, NNL22_09770, NNL22_10470, fadA), as in step 28 of reaction sequence 2.
2. Acetoacetyl-CoA <=> (R)-3-Hydroxybutanoyl-CoA. (R)-3-Hydroxybutanoyl-CoA + NADP+ <=> Acetoacetyl-CoA + NADPH + H+ (R01977, EC 1.1.1.36). Catalysed by acetoacetyl-CoA reductase: phbB (NNL22_08925).
3. (R)-3-Hydroxybutanoyl-CoA <=> Crotonoyl-CoA. (R)-3-Hydroxybutanoyl-CoA <=> Crotonoyl-CoA + H2O (R03027, EC 4.2.1.55). Catalysed by 3-hydroxybutyryl-CoA dehydratase: NNL22_05370.
4. Crotonoyl-CoA <=> (2S)-Ethylmalonyl-CoA. (2S)-Ethylmalonyl-CoA + NADP+ <=> Crotonoyl-CoA + CO2 + NADPH + H+ (R09291, EC 1.3.1.85). Catalysed by crotonyl-CoA carboxylase/reductase: ccrA (NNL22_07760).
5. (2S)-Ethylmalonyl-CoA <=> (2R)-Ethylmalonyl-CoA (R09979, EC 5.1.99.1). Catalysed by methylmalonyl-CoA/ethylmalonyl-CoA epimerase: mce (NNL22_07765).
6. (2R)-Ethylmalonyl-CoA <=> (2S)-Methylsuccinyl-CoA (R09292, EC 5.4.99.63). Catalysed by ethylmalonyl-CoA mutase: NNL22_07750.
7. (2S)-Methylsuccinyl-CoA <=> 2-Methylfumaryl-CoA. (2S)-Methylsuccinyl-CoA + Electron-transferring flavoprotein <=> 2-Methylfumaryl-CoA + Reduced electron-transferring flavoprotein (R09293, EC 1.3.8.12). Catalysed by (2S)-methylsuccinyl-CoA dehydrogenase: NNL22_07745.
8. 2-Methylfumaryl-CoA <=> L-erythro-3-Methylmalyl-CoA. Reaction R05076. No gene is listed for this step.
9. L-erythro-3-Methylmalyl-CoA <=> Propanoyl-CoA + Glyoxylate. Reaction R00934. No gene is listed for this step.
10. Glyoxylate <=> L-Malyl-CoA. Reaction R00473. No gene is listed for this step.
11. L-Malyl-CoA <=> (S)-Malate. Reaction R10612. No gene is listed for this step.
12. From the product of step 9: Propanoyl-CoA <=> (S)-Methylmalonyl-CoA. Reaction R01859. No gene is listed for this step.
13. (S)-Methylmalonyl-CoA <=> (R)-Methylmalonyl-CoA. (R)-Methylmalonyl-CoA <=> (S)-Methylmalonyl-CoA (R02765, EC 5.1.99.1). Catalysed by methylmalonyl-CoA/ethylmalonyl-CoA epimerase: mce.
14. (R)-Methylmalonyl-CoA <=> Succinyl-CoA. Reaction R00833. No gene is listed for this step.

Reaction sequence 60 (genes listed for only part of it)
1. D-Glyceraldehyde 3-phosphate + Pyruvate <=> 1-Deoxy-D-xylulose 5-phosphate. Pyruvate + D-Glyceraldehyde 3-phosphate <=> 1-Deoxy-D-xylulose 5-phosphate + CO2 (R05636, EC 2.2.1.7). Catalysed by 1-deoxy-D-xylulose-5-phosphate synthase: dxs (NNL22_12395).
2. 1-Deoxy-D-xylulose 5-phosphate <=> 2-C-Methyl-D-erythritol 4-phosphate. 2-C-Methyl-D-erythritol 4-phosphate + NADP+ <=> 1-Deoxy-D-xylulose 5-phosphate + NADPH + H+ (R05688, EC 1.1.1.267). Catalysed by 1-deoxy-D-xylulose-5-phosphate reductoisomerase: ispC (NNL22_10020).
3. 2-C-Methyl-D-erythritol 4-phosphate <=> 4-(Cytidine 5'-diphospho)-2-C-methyl-D-erythritol. 2-C-Methyl-D-erythritol 4-phosphate + CTP <=> 4-(Cytidine 5'-diphospho)-2-C-methyl-D-erythritol + Diphosphate (R05633, EC 2.7.7.60). Catalysed by 2-C-methyl-D-erythritol 4-phosphate cytidylyltransferase: ispD (NNL22_03255).
4. 4-(Cytidine 5'-diphospho)-2-C-methyl-D-erythritol <=> 2-Phospho-4-(cytidine 5'-diphospho)-2-C-methyl-D-erythritol. 4-(Cytidine 5'-diphospho)-2-C-methyl-D-erythritol + ATP <=> 2-Phospho-4-(cytidine 5'-diphospho)-2-C-methyl-D-erythritol + ADP (R05634, EC 2.7.1.148). Catalysed by 4-diphosphocytidyl-2-C-methyl-D-erythritol kinase: ispE (NNL22_14035).
5. 2-Phospho-4-(cytidine 5'-diphospho)-2-C-methyl-D-erythritol <=> 2-C-Methyl-D-erythritol 2,4-cyclodiphosphate. 2-Phospho-4-(cytidine 5'-diphospho)-2-C-methyl-D-erythritol <=> 2-C-Methyl-D-erythritol 2,4-cyclodiphosphate + CMP (R05637, EC 4.6.1.12). Catalysed by 2-C-methyl-D-erythritol 2,4-cyclodiphosphate synthase: ispF (NNL22_03260).
6. 2-C-Methyl-D-erythritol 2,4-cyclodiphosphate <=> 1-Hydroxy-2-methyl-2-butenyl 4-diphosphate. 2-C-Methyl-D-erythritol 2,4-cyclodiphosphate + 2 Reduced ferredoxin <=> 1-Hydroxy-2-methyl-2-butenyl 4-diphosphate + H2O + 2 Oxidized ferredoxin (R08689, EC 1.17.7.1). Catalysed by (E)-4-hydroxy-3-methylbut-2-enyl-diphosphate synthase: ispG (NNL22_04760). Alternatively: 1-Hydroxy-2-methyl-2-butenyl 4-diphosphate + H2O + Oxidized flavodoxin <=> 2-C-Methyl-D-erythritol 2,4-cyclodiphosphate + Reduced flavodoxin (R10859, EC 1.17.7.3). Catalysed by (E)-4-hydroxy-3-methylbut-2-enyl-diphosphate synthase: ispG.
7. 1-Hydroxy-2-methyl-2-butenyl 4-diphosphate <=> Isopentenyl diphosphate. 1-Hydroxy-2-methyl-2-butenyl 4-diphosphate + 2 Reduced ferredoxin + 2 H+ <=> Isopentenyl diphosphate + 2 Oxidized ferredoxin + H2O (R05884, EC 1.17.7.4). Catalysed by 4-hydroxy-3-methylbut-2-en-1-yl diphosphate reductase: ispH (NNL22_12760).
8. Isopentenyl diphosphate <=> Dimethylallyl diphosphate. Reaction R01123. No gene is listed for this step.

Reaction sequence 61
1. L-Glutamine <=> Carbamoyl phosphate. 2 ATP + L-Glutamine + HCO3- + H2O <=> 2 ADP + Orthophosphate + L-Glutamate + Carbamoyl phosphate (R00575, EC 6.3.5.5). Catalysed by carbamoyl-phosphate synthase large subunit: carB (NNL22_14475); carbamoyl-phosphate synthase small subunit: carA (NNL22_14480).
2. Carbamoyl phosphate <=> N-Carbamoyl-L-aspartate. Carbamoyl phosphate + L-Aspartate <=> Orthophosphate + N-Carbamoyl-L-aspartate (R01397, EC 2.1.3.2). Catalysed by aspartate carbamoyltransferase catalytic subunit: NNL22_16390.
3. N-Carbamoyl-L-aspartate <=> (S)-Dihydroorotate. (S)-Dihydroorotate + H2O <=> N-Carbamoyl-L-aspartate (R01993, EC 3.5.2.3). Catalysed by dihydroorotase: pyrC (NNL22_08910), NNL22_16385.
4. (S)-Dihydroorotate <=> Orotate. (S)-Dihydroorotate + Fumarate <=> Orotate + Succinate (R01867, EC 1.3.98.1). Catalysed by dihydroorotate dehydrogenase (fumarate): NNL22_06545. Alternatively: (S)-Dihydroorotate + Quinone <=> Orotate + Hydroquinone (R01868, EC 1.3.5.2). Catalysed by dihydroorotate dehydrogenase: NNL22_08775.
5. Orotate + 5-Phospho-alpha-D-ribose 1-diphosphate <=> Orotidine 5'-phosphate. Orotidine 5'-phosphate + Diphosphate <=> Orotate + 5-Phospho-alpha-D-ribose 1-diphosphate (R01870, EC 2.4.2.10). Catalysed by orotate phosphoribosyltransferase: pyrE (NNL22_01470).
6. Orotidine 5'-phosphate <=> UMP. Orotidine 5'-phosphate <=> UMP + CO2 (R00965, EC 4.1.1.23). Catalysed by orotidine-5'-phosphate decarboxylase: pyrF (NNL22_08805).

Reaction sequence 62 (genes listed for only part of it)
1. L-Aspartate <=> 4-Phospho-L-aspartate. Reaction R00480 (NNL22_02175, NNL22_09405), as in step 1 of reaction sequence 6.
2. 4-Phospho-L-aspartate <=> L-Aspartate 4-semialdehyde. Reaction R02291 (asd), as in step 2 of reaction sequence 6.
3. L-Aspartate 4-semialdehyde <=> L-Homoserine. Reaction R01773 (NNL22_10765), as in step 3 of reaction sequence 16. Alternatively: Reaction R01775 (NNL22_10765), as in step 3 of reaction sequence 16.
4. L-Homoserine <=> O-Succinyl-L-homoserine. Succinyl-CoA + L-Homoserine <=> CoA + O-Succinyl-L-homoserine (R01777, EC 2.3.1.46). Catalysed by homoserine O-acetyltransferase/O-succinyltransferase: NNL22_01400.
5. O-Succinyl-L-homoserine <=> L-Cystathionine. Reaction R03260. No gene is listed for this step.
6. From the product of step 3: L-Homoserine <=> O-Phospho-L-homoserine. Reaction R01771 (thrH), as in step 4 of reaction sequence 16.
7. O-Phospho-L-homoserine <=> L-Cystathionine. Reaction R13363. No gene is listed for this step.
8. L-Cystathionine <=> L-Homocysteine. Reaction R01286. No gene is listed for this step.
9. L-Homocysteine <=> L-Methionine. 5-Methyltetrahydrofolate + L-Homocysteine <=> Tetrahydrofolate + L-Methionine (R00946, EC 2.1.1.13). Catalysed by 5-methyltetrahydrofolate--homocysteine methyltransferase: metH (NNL22_05790).

Reaction sequence 63 (genes listed for only part of it)
1. L-Glutamyl-tRNA(Glu) <=> (S)-4-Amino-5-oxopentanoate. Reaction R04109 (hemA), as in step 2 of reaction sequence 49.
2. (S)-4-Amino-5-oxopentanoate <=> 5-Aminolevulinate. Reaction R02272 (hemL, NNL22_11285), as in step 3 of reaction sequence 49.
3. 5-Aminolevulinate <=> Porphobilinogen. Reaction R00036 (hemB), as in step 4 of reaction sequence 49.
4. Porphobilinogen <=> Hydroxymethylbilane. Reaction R00084 (hemC), as in step 5 of reaction sequence 49.
5. Hydroxymethylbilane <=> Uroporphyrinogen III. Reaction R03165. No gene is listed for this step.
6. Uroporphyrinogen III <=> Precorrin 2. 2 S-Adenosyl-L-methionine + Uroporphyrinogen III <=> 2 S-Adenosyl-L-homocysteine + Precorrin 2 (R03194, EC 2.1.1.107). Catalysed by uroporphyrin-III C-methyltransferase / precorrin-2 dehydrogenase / sirohydrochlorin ferrochelatase: cobA (NNL22_03885), cysG (NNL22_05665).
7. Precorrin 2 <=> Sirohydrochlorin. Precorrin 2 + NAD+ <=> Sirohydrochlorin + NADH + H+ (R03947, EC 1.3.1.76). Catalysed by uroporphyrin-III C-methyltransferase / precorrin-2 dehydrogenase / sirohydrochlorin ferrochelatase: cobA, cysG.
8. Sirohydrochlorin <=> Siroheme. Siroheme + 2 H+ <=> Fe2+ + Sirohydrochlorin (R02864, EC 4.99.1.4). Catalysed by uroporphyrin-III C-methyltransferase / precorrin-2 dehydrogenase / sirohydrochlorin ferrochelatase: cobA, cysG.

Reaction sequence 64 (genes listed for only part of it)
1. GTP <=> Formamidopyrimidine nucleoside triphosphate. Reaction R00428 (folE), as in step 1 of reaction sequence 3.
2. Formamidopyrimidine nucleoside triphosphate <=> 2,5-Diaminopyrimidine nucleoside triphosphate. Reaction R05046 (folE), as in step 2 of reaction sequence 3.
3. 2,5-Diaminopyrimidine nucleoside triphosphate <=> 2,5-Diamino-6-(5'-triphosphoryl-3',4'-trihydroxy-2'-oxopentyl)-amino-4-oxopyrimidine. Reaction R05048 (folE), as in step 3 of reaction sequence 3.
4. 2,5-Diamino-6-(5'-triphosphoryl-3',4'-trihydroxy-2'-oxopentyl)-amino-4-oxopyrimidine <=> 7,8-Dihydroneopterin 3'-triphosphate. Reaction R04639 (folE), as in step 4 of reaction sequence 3.
5. 7,8-Dihydroneopterin 3'-triphosphate <=> 6-Carboxy-5,6,7,8-tetrahydropterin. Reaction R09959. No gene is listed for this step.
6. 6-Carboxy-5,6,7,8-tetrahydropterin <=> 7-Carboxy-7-carbaguanine. 6-Carboxy-5,6,7,8-tetrahydropterin <=> 7-Carboxy-7-carbaguanine + Ammonia (R10002, EC 4.3.99.3). Catalysed by 7-carboxy-7-deazaguanine synthase: queE (NNL22_00400).
7. 7-Carboxy-7-carbaguanine <=> 7-Cyano-7-carbaguanine. 2 ATP + Ammonia + 7-Carboxy-7-carbaguanine <=> 2 AMP + 2 Diphosphate + 7-Cyano-7-carbaguanine (R09978, EC 6.3.4.20). Catalysed by 7-cyano-7-deazaguanine synthase: queC (NNL22_00395).
8. 7-Cyano-7-carbaguanine <=> 7-Aminomethyl-7-carbaguanine. 7-Aminomethyl-7-carbaguanine + 2 NADP+ <=> 7-Cyano-7-carbaguanine + 2 NADPH + 2 H+ (R07605, EC 1.7.1.13). Catalysed by 7-cyano-7-deazaguanine reductase: queF (NNL22_04610).

Reaction sequence 65 (genes listed for only part of it)
1. D-Erythrose 4-phosphate <=> 4-Phospho-D-erythronate. D-Erythrose 4-phosphate + NAD+ + H2O <=> 4-Phospho-D-erythronate + NADH + H+ (R01825, EC 1.2.1.72). Catalysed by D-erythrose 4-phosphate dehydrogenase: gap (NNL22_11675).
2. 4-Phospho-D-erythronate <=> 2-Oxo-3-hydroxy-4-phosphobutanoate. 4-Phospho-D-erythronate + NAD+ <=> 2-Oxo-3-hydroxy-4-phosphobutanoate + NADH + H+ (R04210, EC 1.1.1.290). Catalysed by erythronate-4-phosphate dehydrogenase: pdxB (NNL22_07475).
3. 2-Oxo-3-hydroxy-4-phosphobutanoate <=> O-Phospho-4-hydroxy-L-threonine. O-Phospho-4-hydroxy-L-threonine + 2-Oxoglutarate <=> 2-Oxo-3-hydroxy-4-phosphobutanoate + L-Glutamate (R05085, EC 2.6.1.52). Catalysed by phosphoserine aminotransferase: NNL22_00910, serC.
4. O-Phospho-4-hydroxy-L-threonine <=> 2-Amino-3-oxo-4-phosphonooxybutyrate. O-Phospho-4-hydroxy-L-threonine + NAD+ <=> 2-Amino-3-oxo-4-phosphonooxybutyrate + NADH + H+ (R05681, EC 1.1.1.262). Catalysed by 4-hydroxythreonine-4-phosphate dehydrogenase: pdxA (NNL22_15430).
5. 2-Amino-3-oxo-4-phosphonooxybutyrate <=> 3-Amino-2-oxopropyl phosphate. 2-Amino-3-oxo-4-phosphonooxybutyrate <=> 3-Amino-2-oxopropyl phosphate + CO2 (R07406, EC 1.1.1.262). Catalysed by 4-hydroxythreonine-4-phosphate dehydrogenase: pdxA.
6. 3-Amino-2-oxopropyl phosphate <=> Pyridoxine phosphate. 3-Amino-2-oxopropyl phosphate + 1-Deoxy-D-xylulose 5-phosphate <=> Pyridoxine phosphate + Orthophosphate + 2 H2O (R05838, EC 2.6.99.2). Catalysed by pyridoxine 5-phosphate synthase: pdxJ (NNL22_10645).
7. Pyridoxine phosphate <=> Pyridoxal phosphate. Reaction R00278. No gene is listed for this step.

Reaction sequence 66
1. UDP <=> dUDP. Reaction R02018 (NNL22_04475), as in step 7 of reaction sequence 54.
2. dUDP <=> dUTP. Reaction R02331 (ndk), as in step 8 of reaction sequence 54.
3. dUTP <=> dUMP. dUTP + H2O <=> dUMP + Diphosphate (R02100, EC 3.6.1.23). Catalysed by dUTP diphosphatase: dut (NNL22_13440).
4. dUMP <=> dTMP. dUMP + 5,10-Methylenetetrahydrofolate <=> Dihydrofolate + dTMP (R02101, EC 2.1.1.45). Catalysed by thymidylate synthase: NNL22_12350.
5. dTMP <=> dTDP. ATP + dTMP <=> ADP + dTDP (R02094, EC 2.7.4.9). Catalysed by dTMP kinase: tmk (NNL22_07775).
6. dTDP <=> dTTP. ATP + dTDP <=> ADP + dTTP (R02093, EC 2.7.4.6). Catalysed by nucleoside-diphosphate kinase: ndk.

Reaction sequence 67 (genes listed for only part of it)
1. Sulfur-carrier protein <=> Adenylyl-[sulfur-carrier protein]. Reaction R07459. No gene is listed for this step.
2. Adenylyl-[sulfur-carrier protein] <=> Thiocarboxy-[sulfur-carrier protein]. [Enzyme]-S-sulfanylcysteine + Adenylyl-[sulfur-carrier protein] + Reduced acceptor <=> AMP + Thiocarboxy-[sulfur-carrier protein] + [Enzyme]-cysteine + Acceptor (R07461, EC 2.8.1.4). Catalysed by tRNA uracil 4-sulfurtransferase: thiI (NNL22_15855).
3. New starting compound: Glycine <=> Iminoglycine. Glycine + Oxygen <=> Iminoglycine + Hydrogen peroxide (R07463, EC 1.4.3.19). Catalysed by glycine oxidase: thiO (NNL22_12710).
4. 1-Deoxy-D-xylulose 5-phosphate + Iminoglycine + Thiocarboxy-[sulfur-carrier protein] <=> 2-[(2R,5Z)-2-Carboxy-4-methylthiazol-5(2H)-ylidene]ethyl phosphate. 1-Deoxy-D-xylulose 5-phosphate + Iminoglycine + Thiocarboxy-[sulfur-carrier protein] <=> 2-[(2R,5Z)-2-Carboxy-4-methylthiazol-5(2H)-ylidene]ethyl phosphate + Sulfur-carrier protein + 2 H2O (R10247, EC 2.8.1.10). Catalysed by thiazole synthase: NNL22_15405.
5. 2-[(2R,5Z)-2-Carboxy-4-methylthiazol-5(2H)-ylidene]ethyl phosphate <=> 2-(2-Carboxy-4-methylthiazol-5-yl)ethyl phosphate. Reaction R09977. No gene is listed for this step.
6. New starting compound: Aminoimidazole ribotide <=> 4-Amino-2-methyl-5-(phosphooxymethyl)pyrimidine. Aminoimidazole ribotide + S-Adenosyl-L-methionine <=> 4-Amino-2-methyl-5-(phosphooxymethyl)pyrimidine + 5'-Deoxyadenosine + L-Methionine + Formate + CO (R03472, EC 4.1.99.17). Catalysed by phosphomethylpyrimidine synthase: thiC (NNL22_13585).
7. 4-Amino-2-methyl-5-(phosphooxymethyl)pyrimidine <=> 4-Amino-5-hydroxymethyl-2-methylpyrimidine diphosphate. Reaction R04509. No gene is listed for this step.
8. 4-Amino-5-hydroxymethyl-2-methylpyrimidine diphosphate + 2-(2-Carboxy-4-methylthiazol-5-yl)ethyl phosphate <=> Thiamin monophosphate. 4-Amino-5-hydroxymethyl-2-methylpyrimidine diphosphate + 2-(2-Carboxy-4-methylthiazol-5-yl)ethyl phosphate <=> Thiamin monophosphate + Diphosphate + CO2 (R10712, EC 2.5.1.3). Catalysed by thiamine-phosphate pyrophosphorylase: thiE (NNL22_01815).
9. Thiamin monophosphate <=> Thiamin diphosphate. ATP + Thiamin monophosphate <=> ADP + Thiamin diphosphate (R00617, EC 2.7.4.16). Catalysed by thiamine-monophosphate kinase: thiL (NNL22_12850).

Reaction sequence 68 (genes listed for only part of it)
1. Acetyl-CoA + Oxaloacetate <=> Citrate. Reaction R00351 (gltA, prpC), as in step 1 of reaction sequence 5.
2. Citrate <=> cis-Aconitate. Reaction R01325 (acnB), as in step 2 of reaction sequence 5.
3. cis-Aconitate <=> Isocitrate. Reaction R01900 (acnB), as in step 2 of reaction sequence 5.
4. Isocitrate <=> Glyoxylate. Isocitrate <=> Succinate + Glyoxylate (R00479, EC 4.1.3.1). Catalysed by isocitrate/methylisocitrate lyase: NNL22_08285.
5. Acetyl-CoA + Glyoxylate <=> (S)-Malate. (S)-Malate + CoA <=> Acetyl-CoA + H2O + Glyoxylate (R00472, EC 2.3.3.9). Catalysed by malate synthase: NNL22_05910.
6. (S)-Malate <=> Oxaloacetate. Reaction R00342. No gene is listed for this step.

Reaction sequence 69 (genes listed for only part of it)
1. UDP-N-acetyl-alpha-D-glucosamine <=> UDP-2-acetamido-2,6-dideoxy-beta-L-arabino-hexos-4-ulose. Reaction R09697 (NNL22_10185, NNL22_10260), as in step 1 of reaction sequence 32.
2. UDP-2-acetamido-2,6-dideoxy-beta-L-arabino-hexos-4-ulose <=> UDP-4-amino-4,6-dideoxy-N-acetyl-beta-L-idosamine. UDP-2-acetamido-2,6-dideoxy-beta-L-arabino-hexos-4-ulose + L-Glutamate <=> UDP-4-amino-4,6-dideoxy-N-acetyl-beta-L-idosamine + 2-Oxoglutarate (R12606, EC 2.6.1.-). Catalysed by UDP-4-amino-4,6-dideoxy-N-acetyl-beta-L-idosamine transaminase / UDP-N-acetylbacillosamine transaminase: NNL22_10255.
3. UDP-4-amino-4,6-dideoxy-N-acetyl-beta-L-idosamine <=> UDP-2,4-diacetamido-2,4,6-trideoxy-beta-L-idose. UDP-4-amino-4,6-dideoxy-N-acetyl-beta-L-idosamine + Acetyl-CoA <=> UDP-2,4-diacetamido-2,4,6-trideoxy-beta-L-idose + CoA (R12561, EC 2.3.1.-). Catalysed by UDP-4-amino-4,6-dideoxy-N-acetyl-beta-L-idosamine acetyltransferase: NNL22_10230.
4. UDP-2,4-diacetamido-2,4,6-trideoxy-beta-L-idose <=> UDP-2,4-diacetamido-2,4,6-trideoxy-beta-L-gulose. Reaction R12563. No gene is listed for this step.
5. UDP-2,4-diacetamido-2,4,6-trideoxy-beta-L-gulose <=> 2,4-Diacetamido-2,4,6-trideoxy-beta-L-gulose. UDP-2,4-diacetamido-2,4,6-trideoxy-beta-L-gulose + H2O <=> 2,4-Diacetamido-2,4,6-trideoxy-beta-L-gulose + UDP (R12564, EC 3.6.1.-). Catalysed by UDP-2,4-diacetamido-2,4,6-trideoxy-beta-L-gulopyranose hydrolase / UDP-2-acetamido-4-(D-alanylamino)-2,4,6-trideoxy-alpha-D-mannopyranose hydrolase: NNL22_10225.
6. 2,4-Diacetamido-2,4,6-trideoxy-beta-L-gulose <=> 5,7-Diacetamido-3,5,7,9-tetradeoxy-L-glycero-D-galacto-non-2-ulosonic acid. 2,4-Diacetamido-2,4,6-trideoxy-beta-L-gulose + Phosphoenolpyruvate + H2O <=> 5,7-Diacetamido-3,5,7,9-tetradeoxy-L-glycero-D-galacto-non-2-ulosonic acid + Orthophosphate (R12565, EC 2.5.1.-). Catalysed by 2,4-diacetamido-2,4,6-trideoxy-beta-L-gulose transferase: neuB (NNL22_10235).
7. 5,7-Diacetamido-3,5,7,9-tetradeoxy-L-glycero-D-galacto-non-2-ulosonic acid <=> CMP-5,7-diacetamido-3,5,7,9-tetradeoxy-L-glycero-D-galacto-non-2-ulosonic acid. Reaction R12568. No gene is listed for this step.

Reaction sequence 70 (genes listed for only part of it)
1. L-Valine <=> 3-Methyl-2-oxobutanoic acid. Reaction R01214. No gene is listed for this step.

Name of this pathway: Metabolic pathways - Alkalimarinus sediminis
KEGG pathway asem01100
